One subsystem of Pseudomonas_E_iridis_S35_bc30_testmultiplegenomes (TheMEMOLab/SalmonMicrobialGenomeAtlas_SMGA), a genome-scale metabolic model of an organism or community that the file does not name: 12 reactions and 26 genes.
The model file names no subsystems; reactions are grouped by the subsystem or pathway that their identifiers have in BiGG, VMH, KEGG or MetaCyc, so a group may be only a fragment of its pathway.

1. Acetyl CoA acetyl CoA C acetyltransferase, EC 2.3.1.9
   2 Acetyl-CoA -> CoA + Acetoacetyl-CoA  (cytosol)
   Genes: (Pseudomonas_E_iridis_S35_bc30__testmultiplegenomes.RAST.CDS.1718 or Pseudomonas_E_iridis_S35_bc30__testmultiplegenomes.RAST.CDS.3250 or Pseudomonas_E_iridis_S35_bc30__testmultiplegenomes.RAST.CDS.3740) or (Pseudomonas_E_iridis_S35_bc30__testmultiplegenomes.RAST.CDS.1656 or Pseudomonas_E_iridis_S35_bc30__testmultiplegenomes.RAST.CDS.1718 or Pseudomonas_E_iridis_S35_bc30__testmultiplegenomes.RAST.CDS.3740 or Pseudomonas_E_iridis_S35_bc30__testmultiplegenomes.RAST.CDS.4832 or Pseudomonas_E_iridis_S35_bc30__testmultiplegenomes.RAST.CDS.1450) or (Pseudomonas_E_iridis_S35_bc30__testmultiplegenomes.RAST.CDS.5597 or Pseudomonas_E_iridis_S35_bc30__testmultiplegenomes.RAST.CDS.5596) or Pseudomonas_E_iridis_S35_bc30__testmultiplegenomes.RAST.CDS.2560

2. S 3 Hydroxybutanoyl CoA NAD plus oxidoreductase, EC 1.1.1.211, 1.1.1.35
   NAD+ + (S)-3-Hydroxybutanoyl-CoA <-> H+ + NADH + Acetoacetyl-CoA  (cytosol)
   Genes: (Pseudomonas_E_iridis_S35_bc30__testmultiplegenomes.RAST.CDS.1655 or Pseudomonas_E_iridis_S35_bc30__testmultiplegenomes.RAST.CDS.3739 or Pseudomonas_E_iridis_S35_bc30__testmultiplegenomes.RAST.CDS.5256) or (Pseudomonas_E_iridis_S35_bc30__testmultiplegenomes.RAST.CDS.3739 or Pseudomonas_E_iridis_S35_bc30__testmultiplegenomes.RAST.CDS.1655 or Pseudomonas_E_iridis_S35_bc30__testmultiplegenomes.RAST.CDS.5256 or Pseudomonas_E_iridis_S35_bc30__testmultiplegenomes.RAST.CDS.1057)

3. Palmitoyl CoA oxygen 2 oxidoreductase, EC 1.3.3.6, 1.3.8.9, 1.3.99.-
   H+ + FAD + Palmitoyl-CoA (n-C16:0CoA) <-> FADH2 + Trans-Hexadec-2-enoyl-CoA  (cytosol)
   Genes: Pseudomonas_E_iridis_S35_bc30__testmultiplegenomes.RAST.CDS.2561 or (Pseudomonas_E_iridis_S35_bc30__testmultiplegenomes.RAST.CDS.4191 or Pseudomonas_E_iridis_S35_bc30__testmultiplegenomes.RAST.CDS.792 or Pseudomonas_E_iridis_S35_bc30__testmultiplegenomes.RAST.CDS.5296 or Pseudomonas_E_iridis_S35_bc30__testmultiplegenomes.RAST.CDS.3643 or Pseudomonas_E_iridis_S35_bc30__testmultiplegenomes.RAST.CDS.548 or Pseudomonas_E_iridis_S35_bc30__testmultiplegenomes.RAST.CDS.1919 or Pseudomonas_E_iridis_S35_bc30__testmultiplegenomes.RAST.CDS.1354 or Pseudomonas_E_iridis_S35_bc30__testmultiplegenomes.RAST.CDS.5297)

4. Glutaryl CoA acceptor 2 3 oxidoreductase decarboxylating, EC 1.3.99.7
   H+ + FAD + Glutaryl-CoA mitochondria -> CO2 + FADH2 + Crotonoyl-CoA  (cytosol)
   Genes: (Pseudomonas_E_iridis_S35_bc30__testmultiplegenomes.RAST.CDS.5296 or Pseudomonas_E_iridis_S35_bc30__testmultiplegenomes.RAST.CDS.792 or Pseudomonas_E_iridis_S35_bc30__testmultiplegenomes.RAST.CDS.4191 or Pseudomonas_E_iridis_S35_bc30__testmultiplegenomes.RAST.CDS.548 or Pseudomonas_E_iridis_S35_bc30__testmultiplegenomes.RAST.CDS.1919 or Pseudomonas_E_iridis_S35_bc30__testmultiplegenomes.RAST.CDS.3643 or Pseudomonas_E_iridis_S35_bc30__testmultiplegenomes.RAST.CDS.5297 or Pseudomonas_E_iridis_S35_bc30__testmultiplegenomes.RAST.CDS.1354) or Pseudomonas_E_iridis_S35_bc30__testmultiplegenomes.RAST.CDS.5388

5. Butanoyl CoA oxygen 2 oxidoreductase, EC 1.3.3.6, 1.3.8.1, 1.3.99.-
   FADH2 + Crotonoyl-CoA -> H+ + FAD + Butanoyl-CoA  (cytosol)
   Genes: Pseudomonas_E_iridis_S35_bc30__testmultiplegenomes.RAST.CDS.2561 or (Pseudomonas_E_iridis_S35_bc30__testmultiplegenomes.RAST.CDS.3643 or Pseudomonas_E_iridis_S35_bc30__testmultiplegenomes.RAST.CDS.548 or Pseudomonas_E_iridis_S35_bc30__testmultiplegenomes.RAST.CDS.1919 or Pseudomonas_E_iridis_S35_bc30__testmultiplegenomes.RAST.CDS.5297 or Pseudomonas_E_iridis_S35_bc30__testmultiplegenomes.RAST.CDS.1354 or Pseudomonas_E_iridis_S35_bc30__testmultiplegenomes.RAST.CDS.4191 or Pseudomonas_E_iridis_S35_bc30__testmultiplegenomes.RAST.CDS.792 or Pseudomonas_E_iridis_S35_bc30__testmultiplegenomes.RAST.CDS.5296) or Pseudomonas_E_iridis_S35_bc30__testmultiplegenomes.RAST.CDS.312

6. S 3 Hydroxybutanoyl CoA hydro lyase, EC 4.2.1.-, 4.2.1.17, 4.2.1.55
   (S)-3-Hydroxybutanoyl-CoA -> H2O + Crotonoyl-CoA  (cytosol)
   Genes: (Pseudomonas_E_iridis_S35_bc30__testmultiplegenomes.RAST.CDS.1057 or Pseudomonas_E_iridis_S35_bc30__testmultiplegenomes.RAST.CDS.5256 or Pseudomonas_E_iridis_S35_bc30__testmultiplegenomes.RAST.CDS.3739 or Pseudomonas_E_iridis_S35_bc30__testmultiplegenomes.RAST.CDS.1655) or (Pseudomonas_E_iridis_S35_bc30__testmultiplegenomes.RAST.CDS.2562 or Pseudomonas_E_iridis_S35_bc30__testmultiplegenomes.RAST.CDS.1901)

7. S 3 Hydroxybutanoyl CoA 3 epimerase, EC 5.1.2.3
   (S)-3-Hydroxybutanoyl-CoA <-> 3hbcoa_R  (cytosol)
   Genes: Pseudomonas_E_iridis_S35_bc30__testmultiplegenomes.RAST.CDS.5256 or Pseudomonas_E_iridis_S35_bc30__testmultiplegenomes.RAST.CDS.3739 or Pseudomonas_E_iridis_S35_bc30__testmultiplegenomes.RAST.CDS.1655

8. Octanoyl CoA oxygen 2 oxidoreductase, EC 1.3.3.6, 1.3.99.-, 1.3.99.13
   H+ + FAD + Octanoyl-CoA (n-C8:0CoA) <-> FADH2 + Trans-Oct-2-enoyl-CoA  (cytosol)
   Genes: Pseudomonas_E_iridis_S35_bc30__testmultiplegenomes.RAST.CDS.2561 or (Pseudomonas_E_iridis_S35_bc30__testmultiplegenomes.RAST.CDS.5297 or Pseudomonas_E_iridis_S35_bc30__testmultiplegenomes.RAST.CDS.1354 or Pseudomonas_E_iridis_S35_bc30__testmultiplegenomes.RAST.CDS.1919 or Pseudomonas_E_iridis_S35_bc30__testmultiplegenomes.RAST.CDS.548 or Pseudomonas_E_iridis_S35_bc30__testmultiplegenomes.RAST.CDS.3643 or Pseudomonas_E_iridis_S35_bc30__testmultiplegenomes.RAST.CDS.5296 or Pseudomonas_E_iridis_S35_bc30__testmultiplegenomes.RAST.CDS.792 or Pseudomonas_E_iridis_S35_bc30__testmultiplegenomes.RAST.CDS.4191)

9. Lauroyl CoA acceptor 2 3 oxidoreductase, EC 1.3.3.6, 1.3.99.-, 1.3.99.13
   H+ + FAD + Dodecanoyl-CoA (n-C12:0CoA) <-> FADH2 + Trans-Dodec-2-enoyl-CoA  (cytosol)
   Genes: Pseudomonas_E_iridis_S35_bc30__testmultiplegenomes.RAST.CDS.2561 or (Pseudomonas_E_iridis_S35_bc30__testmultiplegenomes.RAST.CDS.4191 or Pseudomonas_E_iridis_S35_bc30__testmultiplegenomes.RAST.CDS.792 or Pseudomonas_E_iridis_S35_bc30__testmultiplegenomes.RAST.CDS.5296 or Pseudomonas_E_iridis_S35_bc30__testmultiplegenomes.RAST.CDS.5297 or Pseudomonas_E_iridis_S35_bc30__testmultiplegenomes.RAST.CDS.1354 or Pseudomonas_E_iridis_S35_bc30__testmultiplegenomes.RAST.CDS.3643 or Pseudomonas_E_iridis_S35_bc30__testmultiplegenomes.RAST.CDS.1919 or Pseudomonas_E_iridis_S35_bc30__testmultiplegenomes.RAST.CDS.548)

10. Tetradecanoyl CoA acceptor 2 3 oxidoreductase, EC 1.3.3.6, 1.3.99.-, 1.3.99.13
   H+ + FAD + Tetradecanoyl-CoA (n-C14:0CoA) <-> FADH2 + Trans-Tetradec-2-enoyl-CoA  (cytosol)
   Genes: Pseudomonas_E_iridis_S35_bc30__testmultiplegenomes.RAST.CDS.3643 or Pseudomonas_E_iridis_S35_bc30__testmultiplegenomes.RAST.CDS.548 or Pseudomonas_E_iridis_S35_bc30__testmultiplegenomes.RAST.CDS.1919 or Pseudomonas_E_iridis_S35_bc30__testmultiplegenomes.RAST.CDS.5297 or Pseudomonas_E_iridis_S35_bc30__testmultiplegenomes.RAST.CDS.1354 or Pseudomonas_E_iridis_S35_bc30__testmultiplegenomes.RAST.CDS.4191 or Pseudomonas_E_iridis_S35_bc30__testmultiplegenomes.RAST.CDS.792 or Pseudomonas_E_iridis_S35_bc30__testmultiplegenomes.RAST.CDS.5296

11. Hexanoyl CoA acceptor 2 3 oxidoreductase, EC 1.3.3.6, 1.3.8.1, 1.3.99.-
   H+ + FAD + Hexanoyl-CoA (n-C6:0CoA) <-> FADH2 + Trans-Hex-2-enoyl-CoA  (cytosol)
   Genes: Pseudomonas_E_iridis_S35_bc30__testmultiplegenomes.RAST.CDS.2561 or (Pseudomonas_E_iridis_S35_bc30__testmultiplegenomes.RAST.CDS.5297 or Pseudomonas_E_iridis_S35_bc30__testmultiplegenomes.RAST.CDS.1354 or Pseudomonas_E_iridis_S35_bc30__testmultiplegenomes.RAST.CDS.3643 or Pseudomonas_E_iridis_S35_bc30__testmultiplegenomes.RAST.CDS.548 or Pseudomonas_E_iridis_S35_bc30__testmultiplegenomes.RAST.CDS.1919 or Pseudomonas_E_iridis_S35_bc30__testmultiplegenomes.RAST.CDS.4191 or Pseudomonas_E_iridis_S35_bc30__testmultiplegenomes.RAST.CDS.792 or Pseudomonas_E_iridis_S35_bc30__testmultiplegenomes.RAST.CDS.5296) or Pseudomonas_E_iridis_S35_bc30__testmultiplegenomes.RAST.CDS.312

12. Decanoyl CoA acceptor 2 3 oxidoreductase, EC 1.3.3.6, 1.3.99.-, 1.3.99.13
   H+ + FAD + Decanoyl-CoA (n-C10:0CoA) <-> FADH2 + Trans-Dec-2-enoyl-CoA  (cytosol)
   Genes: Pseudomonas_E_iridis_S35_bc30__testmultiplegenomes.RAST.CDS.2561 or (Pseudomonas_E_iridis_S35_bc30__testmultiplegenomes.RAST.CDS.3643 or Pseudomonas_E_iridis_S35_bc30__testmultiplegenomes.RAST.CDS.548 or Pseudomonas_E_iridis_S35_bc30__testmultiplegenomes.RAST.CDS.1919 or Pseudomonas_E_iridis_S35_bc30__testmultiplegenomes.RAST.CDS.5297 or Pseudomonas_E_iridis_S35_bc30__testmultiplegenomes.RAST.CDS.1354 or Pseudomonas_E_iridis_S35_bc30__testmultiplegenomes.RAST.CDS.4191 or Pseudomonas_E_iridis_S35_bc30__testmultiplegenomes.RAST.CDS.792 or Pseudomonas_E_iridis_S35_bc30__testmultiplegenomes.RAST.CDS.5296)

Subsystem: Fatty Acid Degradation